glycogen degradation I in Isoalcanivorax pacificus
Subsystem of Alcanivorax-pacificus (paromita98/RECONSTRUCTION-OF-GENOME-SCALE-METABOLIC-MODEL), a genome-scale metabolic model of Isoalcanivorax pacificus. It holds 8 reactions.

- ATP + D-Glucose => H+ + ADP + D-glucose-6-phosphate in the cytosol. ATP:D-glucose 6-phosphotransferase (EC 2.7.1.1, 2.7.1.2), no gene assigned.
- Glucose-1-phosphate <=> D-glucose-6-phosphate in the cytosol. alpha-D-Glucose 1-phosphate 1,6-phosphomutase (EC 5.4.2.2, 2.7.5.1), no gene assigned.
- Ribose 1-phosphate <=> ribose-5-phosphate in the cytosol. D-Ribose 1,5-phosphomutase (EC 5.4.2.2, 2.7.5.1), no gene assigned.
- ATP + beta-D-Glucose => H+ + ADP + beta-D-Glucose 6-phosphate in the cytosol. ATP:beta-D-glucose 6-phosphotransferase (EC 2.7.1.1, 2.7.1.2), no gene assigned.
- Glucose-1-phosphate <=> beta-D-Glucose 6-phosphate in the cytosol. alpha-D-glucose 1,6-phosphomutase (EC 5.4.2.2, 2.7.5.1), no gene assigned.
- alpha-D-Hexose 1-phosphate <=> alpha-D-Hexose 6-phosphate in the cytosol. alpha-D-Hexose 1-phosphate 1,6-phosphomutase (EC 5.4.2.2, 2.7.5.1), no gene assigned.
- Ribose 1-phosphate <=> alpha-D-Ribose 5-phosphate in the cytosol. D-Ribose 1,5-phosphomutase (EC 5.4.2.2, 2.7.5.1), no gene assigned.
- ATP + ALPHA-D-GLUCOSE => H+ + ADP + 6-O-phosphonato-alpha-D-glucopyranose in the cytosol. ATP:alpha-D-glucose 6-phosphotransferase (EC 2.7.1.1, 2.7.1.2), no gene assigned.